One subsystem of 478749.18 (emmamglass/ProbioticsAndWomensHealth), a genome-scale metabolic model of Marvinbryantia formatexigens DSM 14469: 4 reactions and 1 gene.
The model file names no subsystems; reactions are grouped by the subsystem or pathway that their identifiers have in BiGG, VMH, KEGG or MetaCyc, so a group may be only a fragment of its pathway.
The model names genes by KEGG entries, such as liv:LIV_2050. These are probably homologs, not this organism's own genes.

1. Glycochenodeoxycholate amidohydrolase, EC 3.5.1.24
   Glycochenodeoxycholate + H2O <=> Chenodiol + Glycine  (cytosol)
   Genes: liv:LIV_2050

2. Glycocholate amidohydrolase, EC 3.5.1.24
   Glycocholate + H2O <=> Cholate + Glycine  (cytosol)
   Genes: liv:LIV_2050

3. Taurocholate amidohydrolase, EC 3.5.1.24
   Taurocholate + H2O <=> Taurine + Cholate  (cytosol)
   Genes: liv:LIV_2050

4. chenodeoxycholoyltaurine amidohydrolase, EC 3.5.1.24, 3.5.1.74
   Taurochenodeoxycholate + H2O <=> Taurine + Chenodiol  (cytosol)
   Genes: liv:LIV_2050

Subsystem: Primary bile acid biosynthesis